A KEGG organism pathway
Organism: Umezawaea sp. Da 62-37 (Prokaryotes > Bacteria > Actinomycetota > Umezawaea) (part 4 of 10)
Genes are placed on KEGG's reference pathway by orthology. The organism may not use every step.

Reaction sequence 55 (genes listed for only part of it)
5. Cobalt-factor III <=> Cobalt-precorrin 4. S-Adenosyl-L-methionine + Cobalt-factor III + Reduced acceptor <=> S-Adenosyl-L-homocysteine + Cobalt-precorrin 4 + Acceptor (R11580, EC 2.1.1.272). Catalysed by cobalt-precorrin 5A hydrolase / cobalt-factor III methyltransferase / precorrin-3B C17-methyltransferase: RM788_16375.
6. Cobalt-precorrin 4 <=> Cobalt-precorrin 5A. Cobalt-precorrin 4 + S-Adenosyl-L-methionine <=> Cobalt-precorrin 5A + S-Adenosyl-L-homocysteine (R05810, EC 2.1.1.271). Catalysed by precorrin-4/cobalt-precorrin-4 C11-methyltransferase: cobM, RM788_16385.
7. Cobalt-precorrin 5A <=> Cobalt-precorrin 5B. Cobalt-precorrin 5A + H2O <=> Cobalt-precorrin 5B + Acetaldehyde (R07772, EC 3.7.1.12). Catalysed by cobalt-precorrin 5A hydrolase / cobalt-factor III methyltransferase / precorrin-3B C17-methyltransferase: RM788_16375.
8. Cobalt-precorrin 5B <=> Cobalt-precorrin 6. Reaction R07773. No gene is listed for this step.
9. Cobalt-precorrin 6 <=> Cobalt-dihydro-precorrin 6. Cobalt-precorrin 6 + NADH + H+ <=> Cobalt-dihydro-precorrin 6 + NAD+ (R05812, EC 1.3.1.106). Catalysed by precorrin-6A/cobalt-precorrin-6A reductase: RM788_12805.
10. Cobalt-dihydro-precorrin 6 <=> Cobalt-precorrin 7. Cobalt-dihydro-precorrin 6 + S-Adenosyl-L-methionine <=> Cobalt-precorrin 7 + S-Adenosyl-L-homocysteine + CO2 (R07774, EC 2.1.1.196). Catalysed by precorrin-6B C5,15-methyltransferase / cobalt-precorrin-6B C5,C15-methyltransferase: cbiE, RM788_16380.
11. Cobalt-precorrin 7 <=> Cobalt-precorrin 8. Cobalt-precorrin 7 + S-Adenosyl-L-methionine <=> Cobalt-precorrin 8 + S-Adenosyl-L-homocysteine (R07775, EC 2.1.1.289). Catalysed by precorrin-6B C5,15-methyltransferase / cobalt-precorrin-6B C5,C15-methyltransferase: cbiE, RM788_16380.
12. Cobalt-precorrin 8 <=> Cobyrinate (R05814, EC 5.4.99.60). Catalysed by precorrin-8X/cobalt-precorrin-8 methylmutase: RM788_12795.
13. Cobyrinate <=> Cob(II)yrinate a,c diamide. Cobyrinate + 2 L-Glutamine + 2 ATP + 2 H2O <=> Cob(II)yrinate a,c diamide + 2 L-Glutamate + 2 ADP + 2 Orthophosphate (R05815, EC 6.3.5.11). Catalysed by cobyrinic acid a,c-diamide synthase: RM788_16390.

Reaction sequence 56 (genes listed for only part of it)
1. GTP <=> Formamidopyrimidine nucleoside triphosphate. Reaction R00428 (folE), as in step 1 of reaction sequence 16.
2. Formamidopyrimidine nucleoside triphosphate <=> 2,5-Diaminopyrimidine nucleoside triphosphate. Reaction R05046 (folE), as in step 2 of reaction sequence 16.
3. 2,5-Diaminopyrimidine nucleoside triphosphate <=> 2,5-Diamino-6-(5'-triphosphoryl-3',4'-trihydroxy-2'-oxopentyl)-amino-4-oxopyrimidine. Reaction R05048 (folE), as in step 3 of reaction sequence 16.
4. 2,5-Diamino-6-(5'-triphosphoryl-3',4'-trihydroxy-2'-oxopentyl)-amino-4-oxopyrimidine <=> 7,8-Dihydroneopterin 3'-triphosphate. Reaction R04639 (folE), as in step 4 of reaction sequence 16.
5. 7,8-Dihydroneopterin 3'-triphosphate <=> Dihydroneopterin phosphate. Reaction R04638. No gene is listed for this step.
6. Dihydroneopterin phosphate <=> 7,8-Dihydroneopterin. Reaction R04621. No gene is listed for this step.
- Alternative to steps 5-6: 7,8-Dihydroneopterin 3'-triphosphate <=> 7,8-Dihydroneopterin. 7,8-Dihydroneopterin 3'-triphosphate + 3 H2O <=> 7,8-Dihydroneopterin + 3 Orthophosphate (R04620, EC 3.1.3.1). Catalysed by alkaline phosphatase D: RM788_02920, RM788_34555, RM788_39730.
7. 7,8-Dihydroneopterin <=> 6-(Hydroxymethyl)-7,8-dihydropterin. 7,8-Dihydroneopterin <=> Glycolaldehyde + 6-(Hydroxymethyl)-7,8-dihydropterin (R03504, EC 4.1.2.25). Catalysed by 7,8-dihydroneopterin aldolase/epimerase/oxygenase: folB (RM788_26975).
8. 6-(Hydroxymethyl)-7,8-dihydropterin <=> 6-Hydroxymethyl-7,8-dihydropterin diphosphate. ATP + 6-(Hydroxymethyl)-7,8-dihydropterin <=> AMP + 6-Hydroxymethyl-7,8-dihydropterin diphosphate (R03503, EC 2.7.6.3). Catalysed by 2-amino-4-hydroxy-6-hydroxymethyldihydropteridine diphosphokinase: folK (RM788_26980).
9. From the product of step 7: 6-(Hydroxymethyl)-7,8-dihydropterin <=> Dihydropteroate. 6-(Hydroxymethyl)-7,8-dihydropterin + 4-Aminobenzoate <=> Dihydropteroate + H2O (R03066, EC 2.5.1.15). Catalysed by dihydropteroate synthase: folP (RM788_26970).
10. From the product of step 8: 6-Hydroxymethyl-7,8-dihydropterin diphosphate <=> Dihydropteroate. 6-Hydroxymethyl-7,8-dihydropterin diphosphate + 4-Aminobenzoate <=> Diphosphate + Dihydropteroate (R03067, EC 2.5.1.15). Catalysed by dihydropteroate synthase: folP.
11. Dihydropteroate <=> Dihydrofolate. ATP + Dihydropteroate + L-Glutamate <=> ADP + Orthophosphate + Dihydrofolate (R02237, EC 6.3.2.12, 6.3.2.17). Catalysed by dihydrofolate synthase / folylpolyglutamate synthase: RM788_34545.
12. Dihydrofolate <=> Tetrahydrofolate. Reaction R00936 or R00939. No gene is listed for this step.

Reaction sequence 57 (genes listed for only part of it)
1. L-Glutamate <=> L-Glutamyl-tRNA(Glu). tRNA(Glu) + L-Glutamate + ATP <=> L-Glutamyl-tRNA(Glu) + Diphosphate + AMP (R05578, EC 6.1.1.17). Catalysed by glutamyl-tRNA synthetase: gltX (RM788_17285), RM788_48110.
2. L-Glutamyl-tRNA(Glu) <=> (S)-4-Amino-5-oxopentanoate. Reaction R04109 (RM788_23005), as in step 1 of reaction sequence 13.
3. (S)-4-Amino-5-oxopentanoate <=> 5-Aminolevulinate. Reaction R02272 (hemL), as in step 2 of reaction sequence 13.
4. 5-Aminolevulinate <=> Porphobilinogen. Reaction R00036 (hemB), as in step 3 of reaction sequence 13.
5. Porphobilinogen <=> Hydroxymethylbilane. Reaction R00084 (hemC), as in step 4 of reaction sequence 13.
6. Hydroxymethylbilane <=> Uroporphyrinogen III. Reaction R03165 (RM788_30315, RM788_22995), as in step 5 of reaction sequence 13.
7. Uroporphyrinogen III <=> Coproporphyrinogen III. Reaction R03197 (hemE), as in step 6 of reaction sequence 13.
8. Coproporphyrinogen III <=> Protoporphyrinogen IX. Reaction R03220 or R06895. No gene is listed for this step.
9. Protoporphyrinogen IX <=> Protoporphyrin. Protoporphyrinogen IX + 3 Oxygen <=> Protoporphyrin + 3 Hydrogen peroxide (R03222, EC 1.3.3.4). Catalysed by protoporphyrinogen/coproporphyrinogen III oxidase: RM788_32300, hemG.
10. Protoporphyrin <=> Heme. Protoporphyrin + Fe2+ <=> Heme + 2 H+ (R00310, EC 4.98.1.1). Catalysed by protoporphyrin/coproporphyrin ferrochelatase: RM788_10520.

Reaction sequence 58
1. Phenylacetic acid <=> Phenylacetyl-CoA. ATP + Phenylacetic acid + CoA <=> AMP + Diphosphate + Phenylacetyl-CoA (R02539, EC 6.2.1.30). Catalysed by phenylacetate-CoA ligase: paaK (RM788_11535).
2. Phenylacetyl-CoA <=> 2-(1,2-Epoxy-1,2-dihydrophenyl)acetyl-CoA. Phenylacetyl-CoA + Oxygen + NADPH + H+ <=> 2-(1,2-Epoxy-1,2-dihydrophenyl)acetyl-CoA + H2O + NADP+ (R09838, EC 1.14.13.149). Catalysed by ring-1,2-phenylacetyl-CoA epoxidase subunit PaaA: paaA (RM788_05865), paaA (RM788_22820); ring-1,2-phenylacetyl-CoA epoxidase subunit PaaB: paaB (RM788_05860), paaB (RM788_22815); ring-1,2-phenylacetyl-CoA epoxidase subunit PaaC: paaC (RM788_05855), paaC (RM788_22810); ring-1,2-phenylacetyl-CoA epoxidase subunit PaaD: paaD (RM788_05850), paaD (RM788_22805); ring-1,2-phenylacetyl-CoA epoxidase subunit PaaE: RM788_05845, paaE (RM788_22800).
3. 2-(1,2-Epoxy-1,2-dihydrophenyl)acetyl-CoA <=> 2-Oxepin-2(3H)-ylideneacetyl-CoA (R09837, EC 5.3.3.18). Catalysed by 2-(1,2-epoxy-1,2-dihydrophenyl)acetyl-CoA isomerase: RM788_09095, RM788_29945.
4. 2-Oxepin-2(3H)-ylideneacetyl-CoA <=> 3-Oxo-5,6-dehydrosuberyl-CoA semialdehyde. 2-Oxepin-2(3H)-ylideneacetyl-CoA + H2O <=> 3-Oxo-5,6-dehydrosuberyl-CoA semialdehyde (R09836, EC 3.3.2.12). Catalysed by oxepin-CoA hydrolase / 3-oxo-5,6-dehydrosuberyl-CoA semialdehyde dehydrogenase: paaZ (RM788_38860).
5. 3-Oxo-5,6-dehydrosuberyl-CoA semialdehyde <=> 3-Oxo-5,6-dehydrosuberyl-CoA. 3-Oxo-5,6-dehydrosuberyl-CoA semialdehyde + NADP+ + H2O <=> 3-Oxo-5,6-dehydrosuberyl-CoA + NADPH + H+ (R09820, EC 1.2.1.91). Catalysed by oxepin-CoA hydrolase / 3-oxo-5,6-dehydrosuberyl-CoA semialdehyde dehydrogenase: paaZ.
6. 3-Oxo-5,6-dehydrosuberyl-CoA <=> 5-Carboxy-2-pentenoyl-CoA. 3-Oxo-5,6-dehydrosuberyl-CoA + CoA <=> 5-Carboxy-2-pentenoyl-CoA + Acetyl-CoA (R09839, EC 2.3.1.223). Catalysed by 2-(1,2-epoxy-1,2-dihydrophenyl)acetyl-CoA isomerase: RM788_09095, RM788_29945.
7. 5-Carboxy-2-pentenoyl-CoA <=> (3S)-3-Hydroxyadipyl-CoA. 5-Carboxy-2-pentenoyl-CoA + H2O <=> (3S)-3-Hydroxyadipyl-CoA (R06942, EC 4.2.1.17). Catalysed by enoyl-CoA hydratase: RM788_08130, RM788_17755, RM788_22665, RM788_38980; 3-hydroxyacyl-CoA dehydrogenase / enoyl-CoA hydratase / 3-hydroxybutyryl-CoA epimerase: RM788_15300.
8. (3S)-3-Hydroxyadipyl-CoA <=> 3-Oxoadipyl-CoA. (3S)-3-Hydroxyadipyl-CoA + NAD+ <=> 3-Oxoadipyl-CoA + NADH + H+ (R06941, EC 1.1.1.157, 1.1.1.35). Catalysed by 3-hydroxybutyryl-CoA dehydrogenase: RM788_11170, RM788_18010, RM788_28620, RM788_44930; 3-hydroxyacyl-CoA dehydrogenase / enoyl-CoA hydratase / 3-hydroxybutyryl-CoA epimerase: RM788_15300.
9. 3-Oxoadipyl-CoA <=> Succinyl-CoA. Succinyl-CoA + Acetyl-CoA <=> CoA + 3-Oxoadipyl-CoA (R00829, EC 2.3.1.16). Catalysed by acetyl-CoA acyltransferase: RM788_37155.

Reaction sequence 59 (genes listed for only part of it)
1. L-Lysine <=> 5-Aminopentanamide. L-Lysine + Oxygen <=> 5-Aminopentanamide + CO2 + H2O (R00449, EC 1.13.12.2). Catalysed by lysine 2-monooxygenase: RM788_38700.
2. 5-Aminopentanamide <=> 5-Aminopentanoate. 5-Aminopentanamide + H2O <=> 5-Aminopentanoate + Ammonia (R02273, EC 3.5.1.30). Catalysed by 5-aminopentanamidase: RM788_38705.
3. 5-Aminopentanoate <=> 5-Oxopentanoate. 5-Aminopentanoate + 2-Oxoglutarate <=> 5-Oxopentanoate + L-Glutamate (R02274, EC 2.6.1.48). Catalysed by 4-aminobutyrate aminotransferase / (S)-3-amino-2-methylpropionate transaminase / 5-aminovalerate transaminase: gabT (RM788_40225).
4. 5-Oxopentanoate <=> Glutarate. 5-Oxopentanoate + NAD+ + H2O <=> Glutarate + NADH + H+ (R02401, EC 1.2.1.20). Catalysed by succinate-semialdehyde dehydrogenase / glutarate-semialdehyde dehydrogenase: RM788_01765, RM788_47245.
5. Glutarate + 2-Oxoglutarate <=> (S)-2-Hydroxyglutarate + Succinate. Reaction R12216. No gene is listed for this step.
6. (S)-2-Hydroxyglutarate <=> 2-Oxoglutarate. (S)-2-Hydroxyglutarate + Quinone <=> 2-Oxoglutarate + Hydroquinone (R12217, EC 1.1.5.13). Catalysed by (S)-2-hydroxyglutarate dehydrogenase: lhgO (RM788_25875).
7. From the product of step 4: Glutarate <=> Glutaryl-CoA. Reaction R13035. No gene is listed for this step.
8. Glutaryl-CoA <=> Crotonoyl-CoA. Glutaryl-CoA + Electron-transferring flavoprotein <=> Crotonoyl-CoA + Reduced electron-transferring flavoprotein + CO2 (R02488, EC 1.3.8.6). Catalysed by glutaryl-CoA dehydrogenase: RM788_15100.
9. Crotonoyl-CoA <=> (S)-3-Hydroxybutanoyl-CoA. Reaction R03026 (RM788_08130, RM788_17755, RM788_22665, RM788_38980, RM788_08115, RM788_15300), as in step 26 of reaction sequence 1.
10. (S)-3-Hydroxybutanoyl-CoA <=> Acetoacetyl-CoA. Reaction R01975 (RM788_15300), as in step 27 of reaction sequence 1.
11. Acetoacetyl-CoA <=> Acetyl-CoA. Reaction R00238 (RM788_15295, RM788_17970, RM788_24440, RM788_29440, RM788_50445, RM788_37155), as in step 28 of reaction sequence 1.

Reaction sequence 60 (genes listed for only part of it)
1. L-Methionine <=> S-Adenosyl-L-methionine. Reaction R00177 (metK), as in step 1 of reaction sequence 33.
2. S-Adenosyl-L-methionine <=> S-Adenosylmethioninamine. S-Adenosyl-L-methionine + H+ <=> S-Adenosylmethioninamine + CO2 (R00178, EC 4.1.1.50). Catalysed by S-adenosylmethionine decarboxylase: speD (RM788_15215).
3. S-Adenosylmethioninamine <=> 5'-Methylthioadenosine. S-Adenosylmethioninamine + Putrescine <=> 5'-Methylthioadenosine + Spermidine (R01920, EC 2.5.1.16). Catalysed by spermidine synthase: RM788_15220.
4. 5'-Methylthioadenosine <=> 5-Methylthio-D-ribose. Reaction R01401. No gene is listed for this step.
5. 5-Methylthio-D-ribose <=> S-Methyl-5-thio-D-ribose 1-phosphate. Reaction R04143. No gene is listed for this step.
- Alternative to steps 4-5: 5'-Methylthioadenosine <=> S-Methyl-5-thio-D-ribose 1-phosphate. 5'-Methylthioadenosine + Orthophosphate <=> Adenine + S-Methyl-5-thio-D-ribose 1-phosphate (R01402, EC 2.4.2.28). Catalysed by purine-nucleoside/S-methyl-5'-thioadenosine phosphorylase / adenosine deaminase: pgeF.
6. S-Methyl-5-thio-D-ribose 1-phosphate <=> S-Methyl-5-thio-D-ribulose 1-phosphate (R04420, EC 5.3.1.23). Catalysed by methylthioribose-1-phosphate isomerase: RM788_31475.
7. S-Methyl-5-thio-D-ribulose 1-phosphate <=> 2,3-Diketo-5-methylthiopentyl-1-phosphate. S-Methyl-5-thio-D-ribulose 1-phosphate <=> 2,3-Diketo-5-methylthiopentyl-1-phosphate + H2O (R07392, EC 4.2.1.109). Catalysed by methylthioribulose-1-phosphate dehydratase: mtnB (RM788_31485).
8. 2,3-Diketo-5-methylthiopentyl-1-phosphate <=> 2-Hydroxy-3-keto-5-methylthiopentenyl-1-phosphate. Reaction R07393. No gene is listed for this step.
9. 2-Hydroxy-3-keto-5-methylthiopentenyl-1-phosphate <=> 1,2-Dihydroxy-5-(methylthio)pent-1-en-3-one. Reaction R07394. No gene is listed for this step.
- Alternative to steps 8-9: 2,3-Diketo-5-methylthiopentyl-1-phosphate <=> 1,2-Dihydroxy-5-(methylthio)pent-1-en-3-one. 2,3-Diketo-5-methylthiopentyl-1-phosphate + H2O <=> 1,2-Dihydroxy-5-(methylthio)pent-1-en-3-one + Orthophosphate (R07395, EC 3.1.3.77). Catalysed by enolase-phosphatase E1: mtnC (RM788_31480).
10. 1,2-Dihydroxy-5-(methylthio)pent-1-en-3-one <=> 4-Methylthio-2-oxobutanoic acid. 1,2-Dihydroxy-5-(methylthio)pent-1-en-3-one + Oxygen <=> 4-Methylthio-2-oxobutanoic acid + Formate (R07364, EC 1.13.11.54). Catalysed by 1,2-dihydroxy-3-keto-5-methylthiopentene dioxygenase: RM788_31490.
11. 4-Methylthio-2-oxobutanoic acid => L-Methionine. Reaction R07396 or R12507. No gene is listed for this step.

Reaction sequence 61 (genes listed for only part of it)
1. L-Leucine <=> 4-Methyl-2-oxopentanoate. L-Leucine + 2-Oxoglutarate <=> 4-Methyl-2-oxopentanoate + L-Glutamate (R01090, EC 2.6.1.42). Catalysed by branched-chain amino acid aminotransferase: RM788_35845, RM788_43450.
2. 4-Methyl-2-oxopentanoate + Enzyme N6-(lipoyl)lysine => [Dihydrolipoyllysine-residue (2-methylpropanoyl)transferase] S-(3-methylbutanoyl)dihydrolipoyllysine. 4-Methyl-2-oxopentanoate + Thiamin diphosphate <=> 3-Methyl-1-hydroxybutyl-ThPP + CO2 (R07601, EC 1.2.4.4). Catalysed by 2-oxoisovalerate dehydrogenase E1 component subunit alpha: pdhA (RM788_10035), pdhA (RM788_24500); 2-oxoisovalerate dehydrogenase E1 component subunit beta: RM788_10030, RM788_24495. Then: 3-Methyl-1-hydroxybutyl-ThPP + Enzyme N6-(lipoyl)lysine <=> [Dihydrolipoyllysine-residue (2-methylpropanoyl)transferase] S-(3-methylbutanoyl)dihydrolipoyllysine + Thiamin diphosphate (R07602, EC 1.2.4.4). Catalysed by 2-oxoisovalerate dehydrogenase E1 component subunit alpha: pdhA; 2-oxoisovalerate dehydrogenase E1 component subunit beta: RM788_10030, RM788_24495.
3. [Dihydrolipoyllysine-residue (2-methylpropanoyl)transferase] S-(3-methylbutanoyl)dihydrolipoyllysine <=> 3-Methylbutanoyl-CoA + Enzyme N6-(dihydrolipoyl)lysine. 3-Methylbutanoyl-CoA + Enzyme N6-(dihydrolipoyl)lysine <=> CoA + [Dihydrolipoyllysine-residue (2-methylpropanoyl)transferase] S-(3-methylbutanoyl)dihydrolipoyllysine (R04097, EC 2.3.1.168). Catalysed by 2-oxoisovalerate dehydrogenase E2 component (dihydrolipoyl transacylase): RM788_10025, RM788_24490.
4. Enzyme N6-(dihydrolipoyl)lysine <=> Enzyme N6-(lipoyl)lysine. Reaction R07618 (lpdA), as in step 6 of reaction sequence 2.
5. From the product of step 3: 3-Methylbutanoyl-CoA <=> 3-Methylcrotonyl-CoA. 3-Methylbutanoyl-CoA + FAD <=> 3-Methylcrotonyl-CoA + FADH2 (R04095, EC 1.3.8.7). Catalysed by acyl-CoA dehydrogenase: RM788_08120, RM788_13435, RM788_31935, RM788_37285, RM788_44490, RM788_52325.
6. 3-Methylcrotonyl-CoA <=> 3-Methylglutaconyl-CoA. ATP + 3-Methylcrotonyl-CoA + HCO3- <=> ADP + Orthophosphate + 3-Methylglutaconyl-CoA (R04138, EC 6.4.1.4). Catalysed by 3-methylcrotonyl-CoA carboxylase alpha subunit: RM788_20070; 3-methylcrotonyl-CoA carboxylase beta subunit: RM788_20075.
7. 3-Methylglutaconyl-CoA <=> (S)-3-Hydroxy-3-methylglutaryl-CoA. Reaction R02085. No gene is listed for this step.
8. (S)-3-Hydroxy-3-methylglutaryl-CoA <=> Acetoacetate. (S)-3-Hydroxy-3-methylglutaryl-CoA <=> Acetyl-CoA + Acetoacetate (R01360, EC 4.1.3.4). Catalysed by hydroxymethylglutaryl-CoA lyase: RM788_20925.

Reaction sequence 62 (genes listed for only part of it)
1. L-Aspartate <=> 4-Phospho-L-aspartate. Reaction R00480 (RM788_26450), as in step 1 of reaction sequence 8.
2. 4-Phospho-L-aspartate <=> L-Aspartate 4-semialdehyde. Reaction R02291 (RM788_26455), as in step 2 of reaction sequence 8.
3. L-Aspartate 4-semialdehyde <=> L-Homoserine. Reaction R01773 (RM788_18300), as in step 3 of reaction sequence 19. Alternatively: Reaction R01775 (RM788_18300), as in step 3 of reaction sequence 19.
4. L-Homoserine <=> O-Succinyl-L-homoserine. Succinyl-CoA + L-Homoserine <=> CoA + O-Succinyl-L-homoserine (R01777, EC 2.3.1.46). Catalysed by homoserine O-acetyltransferase/O-succinyltransferase: RM788_20120.
5. O-Succinyl-L-homoserine <=> L-Cystathionine. O-Succinyl-L-homoserine + L-Cysteine <=> L-Cystathionine + Succinate (R03260, EC 2.5.1.48). Catalysed by cystathionine gamma-synthase: RM788_01900, RM788_29460.
6. From the product of step 3: L-Homoserine <=> O-Phospho-L-homoserine. Reaction R01771 (thrB), as in step 4 of reaction sequence 19.
7. O-Phospho-L-homoserine <=> L-Cystathionine. Reaction R13363. No gene is listed for this step.
8. L-Cystathionine <=> L-Homocysteine. Reaction R01286. No gene is listed for this step.
9. L-Homocysteine <=> L-Methionine. 5-Methyltetrahydrofolate + L-Homocysteine <=> Tetrahydrofolate + L-Methionine (R00946, EC 2.1.1.13). Catalysed by 5-methyltetrahydrofolate--homocysteine methyltransferase: metH (RM788_38365).

Reaction sequence 63 (genes listed for only part of it)
1. Oxaloacetate + Acetyl-CoA <=> Citrate. Reaction R00351 (RM788_28055, RM788_28175, RM788_48945), as in step 1 of reaction sequence 2.
2. Citrate <=> cis-Aconitate. Reaction R01325 (RM788_10760), as in step 2 of reaction sequence 2.
3. cis-Aconitate <=> Isocitrate. Reaction R01900 (RM788_10760), as in step 2 of reaction sequence 2.
4. Isocitrate <=> Oxalosuccinate. Reaction R01899 (RM788_21375), as in step 3 of reaction sequence 2.
5. Oxalosuccinate <=> 2-Oxoglutarate. Reaction R00268 (RM788_21375), as in step 3 of reaction sequence 2.
6. 2-Oxoglutarate <=> L-Glutamate. L-Glutamate + NADP+ + H2O <=> 2-Oxoglutarate + Ammonia + NADPH + H+ (R00248, EC 1.4.1.13, 1.4.1.3). Catalysed by glutamate dehydrogenase (NAD(P)+): RM788_15090; glutamate synthase (NADPH) large chain: gltB (RM788_10095), gltB (RM788_15475); glutamate synthase (NADPH) small chain: RM788_10100, RM788_15470.
7. L-Glutamate <=> L-threo-3-Methylaspartate. L-threo-3-Methylaspartate <=> L-Glutamate (R00262, EC 5.4.99.1). Catalysed by methylaspartate mutase sigma subunit: RM788_38905, RM788_45775; methylaspartate mutase epsilon subunit: RM788_45780.
8. L-threo-3-Methylaspartate <=> Mesaconate. Reaction R03696. No gene is listed for this step.
9. Mesaconate <=> 2-Methylfumaryl-CoA. Reaction R10904. No gene is listed for this step.
10. 2-Methylfumaryl-CoA <=> L-erythro-3-Methylmalyl-CoA. Reaction R05076. No gene is listed for this step.
11. L-erythro-3-Methylmalyl-CoA <=> Glyoxylate. Reaction R00934. No gene is listed for this step.
12. Glyoxylate + Acetyl-CoA <=> L-Malyl-CoA. Reaction R00473. No gene is listed for this step.
13. L-Malyl-CoA <=> (S)-Malate. Reaction R10612. No gene is listed for this step.
14. (S)-Malate <=> Oxaloacetate. Reaction R00342 (RM788_21490), as in step 10 of reaction sequence 2.

Reaction sequence 64 (genes listed for only part of it)
1. Chorismate <=> Isochorismate (R01717, EC 5.4.4.2). Catalysed by isochorismate synthase: RM788_06825; menaquinone-specific isochorismate synthase: RM788_22830.
2. Isochorismate <=> 2-Succinyl-5-enolpyruvyl-6-hydroxy-3-cyclohexene-1-carboxylate. Isochorismate + 2-Oxoglutarate <=> 2-Succinyl-5-enolpyruvyl-6-hydroxy-3-cyclohexene-1-carboxylate + CO2 (R08165, EC 2.2.1.9). Catalysed by 2-succinyl-5-enolpyruvyl-6-hydroxy-3-cyclohexene-1-carboxylate synthase: menD (RM788_22855).
3. 2-Succinyl-5-enolpyruvyl-6-hydroxy-3-cyclohexene-1-carboxylate <=> (1R,6R)-6-Hydroxy-2-succinylcyclohexa-2,4-diene-1-carboxylate. Reaction R08166. No gene is listed for this step.
4. (1R,6R)-6-Hydroxy-2-succinylcyclohexa-2,4-diene-1-carboxylate <=> 2-Succinylbenzoate. 2-Succinylbenzoate + H2O <=> (1R,6R)-6-Hydroxy-2-succinylcyclohexa-2,4-diene-1-carboxylate (R04031, EC 4.2.1.113). Catalysed by o-succinylbenzoate synthase: menC (RM788_07810), RM788_27705.
5. 2-Succinylbenzoate <=> 2-Succinylbenzoyl-CoA. ATP + 2-Succinylbenzoate + CoA <=> AMP + Diphosphate + 2-Succinylbenzoyl-CoA (R04030, EC 6.2.1.26). Catalysed by o-succinylbenzoate---CoA ligase: menE (RM788_22865).
6. 2-Succinylbenzoyl-CoA <=> 1,4-Dihydroxy-2-naphthoyl-CoA. 2-Succinylbenzoyl-CoA <=> 1,4-Dihydroxy-2-naphthoyl-CoA + H2O (R07263, EC 4.1.3.36). Catalysed by naphthoate synthase: RM788_22860.
7. 1,4-Dihydroxy-2-naphthoyl-CoA <=> 1,4-Dihydroxy-2-naphthoate. Reaction R07262. No gene is listed for this step.
8. 1,4-Dihydroxy-2-naphthoate + all-trans-Polyprenyl diphosphate <=> Demethylmenaquinol. all-trans-Polyprenyl diphosphate + 1,4-Dihydroxy-2-naphthoate <=> Demethylmenaquinol + Diphosphate + CO2 (R10757, EC 2.5.1.74). Catalysed by 1,4-dihydroxy-2-naphthoate polyprenyltransferase: RM788_22870.
9. Demethylmenaquinol <=> Menaquinol. Demethylmenaquinol + S-Adenosyl-L-methionine <=> Menaquinol + S-Adenosyl-L-homocysteine (R09736, EC 2.1.1.163). Catalysed by demethylmenaquinone methyltransferase / 2-methoxy-6-polyprenyl-1,4-benzoquinol methylase: RM788_22770.

Reaction sequence 65 (genes listed for only part of it)
1. Phosphoenolpyruvate + D-Erythrose 4-phosphate <=> 2-Dehydro-3-deoxy-D-arabino-heptonate 7-phosphate. Phosphoenolpyruvate + D-Erythrose 4-phosphate + H2O <=> 2-Dehydro-3-deoxy-D-arabino-heptonate 7-phosphate + Orthophosphate (R01826, EC 2.5.1.54). Catalysed by 3-deoxy-7-phosphoheptulonate synthase: RM788_05895, RM788_36075, RM788_46200.
2. 2-Dehydro-3-deoxy-D-arabino-heptonate 7-phosphate <=> 3-Dehydroquinate. 2-Dehydro-3-deoxy-D-arabino-heptonate 7-phosphate <=> 3-Dehydroquinate + Orthophosphate (R03083, EC 4.2.3.4). Catalysed by 3-dehydroquinate synthase: aroB (RM788_17720), aroB (RM788_39400).
3. 3-Dehydroquinate <=> 3-Dehydroshikimate. 3-Dehydroquinate <=> 3-Dehydroshikimate + H2O (R03084, EC 4.2.1.10). Catalysed by 3-dehydroquinate dehydratase II: aroQ (RM788_39405).
4. 3-Dehydroshikimate <=> Shikimate. Reaction R02413. No gene is listed for this step.
5. Shikimate <=> Shikimate 3-phosphate. ATP + Shikimate <=> ADP + Shikimate 3-phosphate (R02412, EC 2.7.1.71). Catalysed by shikimate kinase: RM788_39390.
6. Shikimate 3-phosphate <=> 5-O-(1-Carboxyvinyl)-3-phosphoshikimate. Phosphoenolpyruvate + Shikimate 3-phosphate <=> Orthophosphate + 5-O-(1-Carboxyvinyl)-3-phosphoshikimate (R03460, EC 2.5.1.19). Catalysed by 3-phosphoshikimate 1-carboxyvinyltransferase: aroA (RM788_20490).
7. 5-O-(1-Carboxyvinyl)-3-phosphoshikimate <=> Chorismate. 5-O-(1-Carboxyvinyl)-3-phosphoshikimate <=> Chorismate + Orthophosphate (R01714, EC 4.2.3.5). Catalysed by chorismate synthase: aroC (RM788_39385).

Reaction sequence 66
1. L-Glutamine <=> Carbamoyl phosphate. Reaction R00575 (carB, carA), as in step 2 of reaction sequence 24.
2. Carbamoyl phosphate <=> N-Carbamoyl-L-aspartate. Carbamoyl phosphate + L-Aspartate <=> Orthophosphate + N-Carbamoyl-L-aspartate (R01397, EC 2.1.3.2). Catalysed by aspartate carbamoyltransferase catalytic subunit: RM788_39450.
3. N-Carbamoyl-L-aspartate <=> (S)-Dihydroorotate. (S)-Dihydroorotate + H2O <=> N-Carbamoyl-L-aspartate (R01993, EC 3.5.2.3). Catalysed by dihydroorotase: RM788_39455.
4. (S)-Dihydroorotate <=> Orotate. (S)-Dihydroorotate + Quinone <=> Orotate + Hydroquinone (R01868, EC 1.3.5.2). Catalysed by dihydroorotate dehydrogenase: RM788_16020.
5. Orotate + 5-Phospho-alpha-D-ribose 1-diphosphate <=> Orotidine 5'-phosphate. Orotidine 5'-phosphate + Diphosphate <=> Orotate + 5-Phospho-alpha-D-ribose 1-diphosphate (R01870, EC 2.4.2.10). Catalysed by orotate phosphoribosyltransferase: RM788_00175, pyrE (RM788_24250), RM788_52630.
6. Orotidine 5'-phosphate <=> UMP. Orotidine 5'-phosphate <=> UMP + CO2 (R00965, EC 4.1.1.23). Catalysed by orotidine-5'-phosphate decarboxylase: pyrF (RM788_39475).

Reaction sequence 67
1. 5-Amino-6-(1-D-ribitylamino)uracil <=> 5-Amino-5-(4-hydroxybenzyl)-6-(D-ribitylimino)-5,6-dihydrouracil. 5-Amino-6-(1-D-ribitylamino)uracil + L-Tyrosine + S-Adenosyl-L-methionine <=> 5-Amino-5-(4-hydroxybenzyl)-6-(D-ribitylimino)-5,6-dihydrouracil + Iminoglycine + L-Methionine + 5'-Deoxyadenosine (R12161, EC 2.5.1.147). Catalysed by FO synthase: RM788_21350.
2. 5-Amino-5-(4-hydroxybenzyl)-6-(D-ribitylimino)-5,6-dihydrouracil <=> 7,8-Didemethyl-8-hydroxy-5-deazariboflavin. 5-Amino-5-(4-hydroxybenzyl)-6-(D-ribitylimino)-5,6-dihydrouracil + S-Adenosyl-L-methionine <=> 7,8-Didemethyl-8-hydroxy-5-deazariboflavin + Ammonia + L-Methionine + 5'-Deoxyadenosine (R12162, EC 4.3.1.32). Catalysed by FO synthase: RM788_21350.
3. New starting compound: (2S)-2-Phospholactate <=> (2S)-Lactyl-2-diphospho-5'-guanosine. (2S)-2-Phospholactate + GTP <=> (2S)-Lactyl-2-diphospho-5'-guanosine + Diphosphate (R09397, EC 2.7.7.68). Catalysed by 2-phospho-L-lactate/phosphoenolpyruvate guanylyltransferase: cofC (RM788_17230).
4. (2S)-Lactyl-2-diphospho-5'-guanosine + 7,8-Didemethyl-8-hydroxy-5-deazariboflavin <=> Coenzyme F420-0. 7,8-Didemethyl-8-hydroxy-5-deazariboflavin + (2S)-Lactyl-2-diphospho-5'-guanosine <=> Coenzyme F420-0 + GMP (R09398, EC 2.7.8.28). Catalysed by LPPG:FO 2-phospho-L-lactate transferase: cofD (RM788_20700).
5. Coenzyme F420-0 <=> Coenzyme F420-1. Coenzyme F420-0 + GTP + L-Glutamate <=> Coenzyme F420-1 + GDP + Orthophosphate (R09399, EC 6.3.2.31). Catalysed by dehydro coenzyme F420 reductase / coenzyme F420-0:L-glutamate ligase / coenzyme F420-1:gamma-L-glutamate ligase: RM788_20705.
6. Coenzyme F420-1 <=> Coenzyme F420. Coenzyme F420-1 + GTP + L-Glutamate <=> Coenzyme F420 + GDP + Orthophosphate (R09400, EC 6.3.2.34). Catalysed by dehydro coenzyme F420 reductase / coenzyme F420-0:L-glutamate ligase / coenzyme F420-1:gamma-L-glutamate ligase: RM788_20705.

Reaction sequence 68 (genes listed for only part of it)
1. trans-Cinnamate <=> cis-3-(3-Carboxyethenyl)-3,5-cyclohexadiene-1,2-diol. trans-Cinnamate + Oxygen + NADH + H+ <=> cis-3-(3-Carboxyethenyl)-3,5-cyclohexadiene-1,2-diol + NAD+ (R06783, EC 1.14.12.19). Catalysed by 3-phenylpropionate/trans-cinnamate dioxygenase ferredoxin reductase component: RM788_31380; 3-phenylpropionate/trans-cinnamate dioxygenase ferredoxin component: RM788_37515, RM788_39935.
2. cis-3-(3-Carboxyethenyl)-3,5-cyclohexadiene-1,2-diol <=> trans-2,3-Dihydroxycinnamate. Reaction R06785. No gene is listed for this step.
3. From the substrate of step 1: trans-Cinnamate <=> trans-3-Hydroxycinnamate. Reaction R06781. No gene is listed for this step.
4. trans-3-Hydroxycinnamate <=> trans-2,3-Dihydroxycinnamate. Reaction R06787. No gene is listed for this step.
5. trans-2,3-Dihydroxycinnamate <=> 2-Hydroxy-6-ketononatrienedioate. trans-2,3-Dihydroxycinnamate + Oxygen <=> 2-Hydroxy-6-ketononatrienedioate (R06788, EC 1.13.11.16). Catalysed by 2,3-dihydroxyphenylpropionate 1,2-dioxygenase: RM788_13220.
6. 2-Hydroxy-6-ketononatrienedioate <=> 2-Hydroxy-2,4-pentadienoate. 2-Hydroxy-6-ketononatrienedioate + H2O <=> 2-Hydroxy-2,4-pentadienoate + Fumarate (R06789, EC 3.7.1.14). Catalysed by 2-hydroxy-6-oxonona-2,4-dienedioate hydrolase: RM788_13215.
7. 2-Hydroxy-2,4-pentadienoate <=> 4-Hydroxy-2-oxopentanoate. 2-Hydroxy-2,4-pentadienoate + H2O <=> 4-Hydroxy-2-oxopentanoate (R02601, EC 4.2.1.80). Catalysed by 2-keto-4-pentenoate hydratase: RM788_13225.
8. 4-Hydroxy-2-oxopentanoate <=> Acetaldehyde. Acetaldehyde + Pyruvate <=> 4-Hydroxy-2-oxopentanoate (R00750, EC 4.1.3.39). Catalysed by 4-hydroxy 2-oxovalerate aldolase: RM788_04360, dmpG (RM788_13235).
9. Acetaldehyde <=> Acetyl-CoA. Acetaldehyde + CoA + NAD+ <=> Acetyl-CoA + NADH + H+ (R00228, EC 1.2.1.10). Catalysed by acetaldehyde dehydrogenase: RM788_13230.

Reaction sequence 69 (genes listed for only part of it)
1. Malonyl-[acyl-carrier protein] <=> Malonyl-[acp] methyl ester. Reaction R09543. No gene is listed for this step.
2. Malonyl-[acp] methyl ester <=> 3-Ketoglutaryl-[acp] methyl ester. Malonyl-[acp] methyl ester + Malonyl-[acyl-carrier protein] <=> 3-Ketoglutaryl-[acp] methyl ester + CO2 + Acyl-carrier protein (R10115, EC 2.3.1.179). Catalysed by 3-oxoacyl-[acyl-carrier-protein] synthase II: RM788_07335, RM788_09885, RM788_11780, RM788_35430.
3. 3-Ketoglutaryl-[acp] methyl ester <=> 3-Hydroxyglutaryl-[acp] methyl ester. 3-Ketoglutaryl-[acp] methyl ester + NADPH + H+ <=> 3-Hydroxyglutaryl-[acp] methyl ester + NADP+ (R10116, EC 1.1.1.100). Catalysed by 3-oxoacyl-[acyl-carrier protein] reductase: RM788_00160, RM788_00965, RM788_04350, RM788_07570, RM788_08075, fabG (RM788_09855), RM788_13205, RM788_16295, RM788_19735, RM788_24445, RM788_25910, fabG (RM788_37575), RM788_45720, RM788_47300, RM788_49100, RM788_50025, RM788_52645.
4. 3-Hydroxyglutaryl-[acp] methyl ester <=> Enoylglutaryl-[acp] methyl ester. 3-Hydroxyglutaryl-[acp] methyl ester <=> Enoylglutaryl-[acp] methyl ester + H2O (R10117, EC 4.2.1.59). Catalysed by 3-hydroxyacyl-[acyl-carrier-protein] dehydratase: RM788_09860.

This pathway is Metabolic pathways - Umezawaea sp. Da 62-37.
KEGG pathway ume01100
